Pathway: Biosynthesis of secondary metabolites - Escherichia coli O127:H6 E2348/69 (EPEC) (part 2 of 3)
KEGG pathway ecg01110
Organism: Escherichia coli O127:H6 E2348/69 (EPEC) (Prokaryotes > Bacteria > Enterobacteria > Escherichia)
Derived from the reference map by orthology, which does not show that the pathway is active here.

Pantothenate biosynthesis, valine/L-aspartate => pantothenate (module M00119, complete in this genome):
Step 2: 3-Methyl-2-oxobutanoic acid <=> 2-Dehydropantoate. 5,10-Methylenetetrahydrofolate + 3-Methyl-2-oxobutanoic acid + H2O <=> Tetrahydrofolate + 2-Dehydropantoate (R01226, EC 2.1.2.11). Catalysed by 3-methyl-2-oxobutanoate hydroxymethyltransferase: panB (E2348C_0137).
Step 3: 2-Dehydropantoate <=> (R)-Pantoate. (R)-Pantoate + NADP+ <=> 2-Dehydropantoate + NADPH + H+ (R02472, EC 1.1.1.169). Catalysed by 2-dehydropantoate 2-reductase: panE (E2348C_0360).
Step 4: New starting compound: L-Aspartate <=> beta-Alanine. L-Aspartate <=> beta-Alanine + CO2 (R00489, EC 4.1.1.11, 4.1.1.15). Catalysed by aspartate 1-decarboxylase: panD (E2348C_0134); glutamate decarboxylase: gadB (E2348C_1620), gadA (E2348C_3759).
Step 5: (R)-Pantoate + beta-Alanine <=> Pantothenate. ATP + (R)-Pantoate + beta-Alanine <=> AMP + Diphosphate + Pantothenate (R02473, EC 6.3.2.1). Catalysed by pantoate--beta-alanine ligase: panC (E2348C_0136).

Leucine biosynthesis, 2-oxoisovalerate => 2-oxoisocaproate (module M00432, complete in this genome):
Step 1: 3-Methyl-2-oxobutanoic acid + Acetyl-CoA <=> alpha-Isopropylmalate. alpha-Isopropylmalate + CoA <=> Acetyl-CoA + 3-Methyl-2-oxobutanoic acid + H2O (R01213, EC 2.3.3.13). Catalysed by 2-isopropylmalate synthase: leuA (E2348C_0079).
Step 2: alpha-Isopropylmalate <=> (2R,3S)-3-Isopropylmalate. alpha-Isopropylmalate <=> 2-Isopropylmaleate + H2O (R03968, EC 4.2.1.33). Catalysed by 3-isopropylmalate/(R)-2-methylmalate dehydratase large subunit: leuC (E2348C_0077); 3-isopropylmalate/(R)-2-methylmalate dehydratase small subunit: leuD (E2348C_0076). Then: (2R,3S)-3-Isopropylmalate <=> 2-Isopropylmaleate + H2O (R04001, EC 4.2.1.33). Catalysed by 3-isopropylmalate/(R)-2-methylmalate dehydratase large subunit: leuC; 3-isopropylmalate/(R)-2-methylmalate dehydratase small subunit: leuD.
Step 3: (2R,3S)-3-Isopropylmalate => 4-Methyl-2-oxopentanoate. (2R,3S)-3-Isopropylmalate + NAD+ <=> (2S)-2-Isopropyl-3-oxosuccinate + NADH + H+ (R04426, EC 1.1.1.85). Catalysed by 3-isopropylmalate dehydrogenase: leuB (E2348C_0078). Then: 4-Methyl-2-oxopentanoate + CO2 <=> (2S)-2-Isopropyl-3-oxosuccinate (R01652). Non-enzymatic.

Phenylalanine biosynthesis, chorismate => phenylpyruvate => phenylalanine (module M00024, complete in this genome):
Step 1: Chorismate <=> Prephenate (R01715, EC 5.4.99.5). Catalysed by chorismate mutase / prephenate dehydratase: pheA (E2348C_2873); chorismate mutase / prephenate dehydrogenase: tyrA (E2348C_2874).
Step 2: Prephenate <=> Phenylpyruvate. Prephenate <=> Phenylpyruvate + H2O + CO2 (R01373, EC 4.2.1.51). Catalysed by chorismate mutase / prephenate dehydratase: pheA.
Step 3: Phenylpyruvate <=> L-Phenylalanine. L-Phenylalanine + 2-Oxoglutarate <=> Phenylpyruvate + L-Glutamate (R00694, EC 2.6.1.1, 2.6.1.57, 2.6.1.9). Catalysed by aspartate aminotransferase: aspC (E2348C_0921); histidinol-phosphate aminotransferase: hisC; aromatic-amino-acid transaminase: tyrB (E2348C_4369).

Cysteine biosynthesis, serine => cysteine (module M00021, complete in this genome):
Step 1: L-Serine <=> O-Acetyl-L-serine. L-Serine + Acetyl-CoA <=> O-Acetyl-L-serine + CoA (R00586, EC 2.3.1.30). Catalysed by serine O-acetyltransferase: cysE (E2348C_3856).
Step 2: O-Acetyl-L-serine + Hydrogen sulfide <=> L-Cysteine. O-Acetyl-L-serine + Hydrogen sulfide <=> L-Cysteine + Acetate (R00897, EC 2.5.1.47). Catalysed by cysteine synthase: cysK (E2348C_2600).

C10-C20 isoprenoid biosynthesis, bacteria (module M00364, complete in this genome):
Step 1: Dimethylallyl diphosphate + Isopentenyl diphosphate <=> Geranyl diphosphate. Dimethylallyl diphosphate + Isopentenyl diphosphate <=> Diphosphate + Geranyl diphosphate (R01658, EC 2.5.1.1). Catalysed by farnesyl diphosphate synthase: ispA (E2348C_0356).
Step 2: Geranyl diphosphate + Isopentenyl diphosphate <=> trans,trans-Farnesyl diphosphate. Geranyl diphosphate + Isopentenyl diphosphate <=> Diphosphate + trans,trans-Farnesyl diphosphate (R02003, EC 2.5.1.10). Catalysed by farnesyl diphosphate synthase: ispA.
Step 3: trans,trans-Farnesyl diphosphate + Isopentenyl diphosphate <=> Geranylgeranyl diphosphate. Reaction R02061. No gene is listed for this step.

Lysine biosynthesis, DAP aminotransferase pathway, aspartate => lysine (module M00527, partly present):
Step 1: L-Aspartate <=> 4-Phospho-L-aspartate. Reaction R00480 (lysC, thrA, metL), as in step 1 of module M00018.
Step 2: 4-Phospho-L-aspartate <=> L-Aspartate 4-semialdehyde. Reaction R02291 (asd), as in step 2 of module M00018.
Step 3: L-Aspartate 4-semialdehyde <=> (2S,4S)-4-Hydroxy-2,3,4,5-tetrahydrodipicolinate. L-Aspartate 4-semialdehyde + Pyruvate <=> (2S,4S)-4-Hydroxy-2,3,4,5-tetrahydrodipicolinate + H2O (R10147, EC 4.3.3.7). Catalysed by 4-hydroxy-tetrahydrodipicolinate synthase: E2348C_0067, E2348C_0566, dapA (E2348C_2715).
Step 4: (2S,4S)-4-Hydroxy-2,3,4,5-tetrahydrodipicolinate <=> 2,3,4,5-Tetrahydrodipicolinate. 2,3,4,5-Tetrahydrodipicolinate + NAD+ + H2O <=> (2S,4S)-4-Hydroxy-2,3,4,5-tetrahydrodipicolinate + NADH + H+ (R04198, EC 1.17.1.8). Catalysed by 4-hydroxy-tetrahydrodipicolinate reductase: dapB (E2348C_0031). Alternatively: 2,3,4,5-Tetrahydrodipicolinate + NADP+ + H2O <=> (2S,4S)-4-Hydroxy-2,3,4,5-tetrahydrodipicolinate + NADPH + H+ (R04199, EC 1.17.1.8). Catalysed by 4-hydroxy-tetrahydrodipicolinate reductase: dapB.
Step 5: 2,3,4,5-Tetrahydrodipicolinate <=> LL-2,6-Diaminoheptanedioate. Reaction R07613. No gene is listed for this step.
Step 6: LL-2,6-Diaminoheptanedioate <=> meso-2,6-Diaminoheptanedioate (R02735, EC 5.1.1.7). Catalysed by diaminopimelate epimerase: dapF (E2348C_4109).
Step 7: meso-2,6-Diaminoheptanedioate <=> L-Lysine. meso-2,6-Diaminoheptanedioate <=> L-Lysine + CO2 (R00451, EC 4.1.1.20). Catalysed by diaminopimelate decarboxylase: lysA (E2348C_3108).

Ornithine-ammonia cycle (module M00978, partly present):
Step 1: Ammonia <=> L-Glutamine. ATP + L-Glutamate + Ammonia <=> ADP + Orthophosphate + L-Glutamine (R00253, EC 6.3.1.2). Catalysed by glutamine synthetase: glnA (E2348C_4176).
Step 2: L-Glutamine <=> Carbamoyl phosphate. 2 ATP + L-Glutamine + HCO3- + H2O <=> 2 ADP + Orthophosphate + L-Glutamate + Carbamoyl phosphate (R00575, EC 6.3.5.5). Catalysed by carbamoyl-phosphate synthase large subunit: carB (E2348C_0033); carbamoyl-phosphate synthase small subunit: carA (E2348C_0032).
Step 3: Carbamoyl phosphate <=> L-Citrulline. Carbamoyl phosphate + L-Ornithine <=> Orthophosphate + L-Citrulline (R01398, EC 2.1.3.3). Catalysed by ornithine carbamoyltransferase: argI (E2348C_4578).
Step 4: L-Citrulline <=> N-(L-Arginino)succinate. ATP + L-Citrulline + L-Aspartate <=> AMP + Diphosphate + N-(L-Arginino)succinate (R01954, EC 6.3.4.5). Catalysed by argininosuccinate synthase: argG (E2348C_3452).
Step 5: N-(L-Arginino)succinate <=> L-Arginine. N-(L-Arginino)succinate <=> Fumarate + L-Arginine (R01086, EC 4.3.2.1). Catalysed by argininosuccinate lyase: argH (E2348C_4272).
Step 6: L-Arginine <=> CO2 + Ammonia. Reaction R13308. No gene is listed for this step.

Trehalose biosynthesis, D-glucose-1P => trehalose (module M00565, partly present):
Step 1: D-Glucose 1-phosphate <=> ADP-glucose. ATP + D-Glucose 1-phosphate <=> Diphosphate + ADP-glucose (R00948, EC 2.7.7.27). Catalysed by glucose-1-phosphate adenylyltransferase: glgC (E2348C_3676).
Step 2: ADP-glucose <=> Amylose. ADP-glucose + Amylose <=> ADP + Amylose (R02421, EC 2.4.1.21). Catalysed by starch synthase: glgA (E2348C_3675).
Step 3: Amylose <=> Starch (R02110, EC 2.4.1.18). Catalysed by 1,4-alpha-glucan branching enzyme: glgB (E2348C_3678).
Step 4: Starch <=> Maltodextrin. Reaction R11261. No gene is listed for this step.
Step 5: Maltodextrin <=> 1-alpha-D-[(1->4)-alpha-D-Glucosyl](n-1)-alpha-D-glucopyranoside. Reaction R01824. No gene is listed for this step.
Step 6: 1-alpha-D-[(1->4)-alpha-D-Glucosyl](n-1)-alpha-D-glucopyranoside <=> alpha,alpha-Trehalose. Reaction R11256. No gene is listed for this step.

dTDP-L-Rha biosynthesis, Glc-1P => dTDP-L-Rha (module M00793, partly present):
Step 1: D-Glucose 1-phosphate <=> dTDP-glucose. dTTP + D-Glucose 1-phosphate <=> Diphosphate + dTDP-glucose (R02328, EC 2.7.7.24). Catalysed by glucose-1-phosphate thymidylyltransferase: rffH (E2348C_4090).
Step 2: dTDP-glucose <=> dTDP-4-oxo-6-deoxy-D-glucose. dTDP-glucose <=> dTDP-4-oxo-6-deoxy-D-glucose + H2O (R06513, EC 4.2.1.46). Catalysed by dTDP-glucose 4,6-dehydratase: rffG (E2348C_4089).
Step 3: dTDP-4-oxo-6-deoxy-D-glucose <=> dTDP-4-dehydro-beta-L-rhamnose. Reaction R06514. No gene is listed for this step.
Step 4: dTDP-4-dehydro-beta-L-rhamnose <=> dTDP-L-rhamnose. Reaction R02777. No gene is listed for this step.

Further reactions:
- 3-Oxo-OPC8-CoA <=> OPC6-CoA. OPC6-CoA + Acetyl-CoA <=> CoA + 3-Oxo-OPC8-CoA (R07891, EC 2.3.1.16). Catalysed by acetyl-CoA acyltransferase: fadI (E2348C_2481), fadA (E2348C_4157).
- 3-Oxo-OPC6-CoA <=> OPC4-CoA. OPC4-CoA + Acetyl-CoA <=> CoA + 3-Oxo-OPC6-CoA (R07895, EC 2.3.1.16). Catalysed by acetyl-CoA acyltransferase: fadI, fadA.
- 3-Oxo-OPC4-CoA <=> (+)-7-Isojasmonic acid CoA. (+)-7-Isojasmonic acid CoA + Acetyl-CoA <=> CoA + 3-Oxo-OPC4-CoA (R07899, EC 2.3.1.16). Catalysed by acetyl-CoA acyltransferase: fadI, fadA.
- Acetyl-CoA <=> Acetoacetyl-CoA. 2 Acetyl-CoA <=> CoA + Acetoacetyl-CoA (R00238, EC 2.3.1.16, 2.3.1.9). Catalysed by acetyl-CoA C-acetyltransferase: atoB (E2348C_2369), yqeF (E2348C_3115); acetyl-CoA acyltransferase: fadI, fadA.
- trans-Anhydromevalonate 5-phosphate <=> Isopentenyl phosphate. trans-Anhydromevalonate 5-phosphate <=> Isopentenyl phosphate + CO2 (R12895, EC 4.1.1.126). Catalysed by flavin prenyltransferase: ubiX, E2348C_3009.
- 2-Phosphoglycolate <=> Glycolate. 2-Phosphoglycolate + H2O <=> Glycolate + Orthophosphate (R01334, EC 3.1.3.18). Catalysed by phosphoglycolate phosphatase: gph (E2348C_3629).
- Glycolate + Oxygen <=> Glyoxylate + Hydrogen peroxide (R00475, EC 1.1.3.15). Catalysed by glycolate dehydrogenase FAD-linked subunit: glcD (E2348C_3259); glycolate dehydrogenase FAD-binding subunit: glcE (E2348C_3258); glycolate dehydrogenase iron-sulfur subunit: glcF (E2348C_3257).
- Hydrogen peroxide <=> Oxygen. 2 Hydrogen peroxide <=> Oxygen + 2 H2O (R00009, EC 1.11.1.6). Catalysed by catalase: katE (E2348C_1860).
- Glycine <=> L-Serine. 5,10-Methylenetetrahydrofolate + Glycine + H2O <=> Tetrahydrofolate + L-Serine (R00945, EC 2.1.2.1). Catalysed by glycine hydroxymethyltransferase: glyA (E2348C_2828).
- Hydroxypyruvate <=> D-Glycerate. D-Glycerate + NAD+ <=> Hydroxypyruvate + NADH + H+ (R01388, EC 1.1.1.81). Catalysed by glyoxylate/hydroxypyruvate/2-ketogluconate reductase: ghrB (E2348C_3805); glyoxylate/hydroxypyruvate reductase: ghrA (E2348C_1123).
- Hydroxypyruvate <=> D-Glycerate. D-Glycerate + NADP+ <=> Hydroxypyruvate + NADPH + H+ (R01392, EC 1.1.1.79, 1.1.1.81). Catalysed by glyoxylate/hydroxypyruvate/2-ketogluconate reductase: ghrB; glyoxylate/hydroxypyruvate reductase: ghrA.
- Glycine <=> Ammonia. Glycine + Tetrahydrofolate + NAD+ <=> 5,10-Methylenetetrahydrofolate + Ammonia + CO2 + NADH + H+ (R01221, EC 1.4.1.27). Catalysed by glycine cleavage system P protein (glycine dehydrogenase): gcvP (E2348C_3155); dihydrolipoyl dehydrogenase: lpd (E2348C_0119), E2348C_4372; glycine cleavage system T protein (aminomethyltransferase): gcvT (E2348C_3157); glycine cleavage system H protein: gcvH (E2348C_3156).
- 3,4-Dihydroxy-L-phenylalanine <=> 4,5-seco-Dopa. 3,4-Dihydroxy-L-phenylalanine + Oxygen <=> 4,5-seco-Dopa (R08836, EC 1.13.11.-). Catalysed by 4,5-DOPA dioxygenase extradiol: ygiD (E2348C_3337).
- D-Fructose 6-phosphate <=> D-Mannose 6-phosphate. D-Mannose 6-phosphate <=> D-Fructose 6-phosphate (R00772, EC 5.3.1.8). Catalysed by mannose-6-phosphate isomerase: manA (E2348C_1698).
- D-Mannose 6-phosphate <=> D-Mannose 1-phosphate (R01818, EC 5.4.2.8). Catalysed by phosphomannomutase: manB (E2348C_2176), cpsG (E2348C_2190).
- D-Mannose 1-phosphate <=> GDP-mannose. GTP + D-Mannose 1-phosphate <=> Diphosphate + GDP-mannose (R00885, EC 2.7.7.13). Catalysed by mannose-1-phosphate guanylyltransferase: manC (E2348C_2177), cpsB (E2348C_2191).
- Anthraniloyl-CoA <=> 2-Methylquinolin-4-ol. Anthraniloyl-CoA + 2 Malonyl-CoA <=> 2-Methylquinolin-4-ol + 3 CO2 + 3 CoA (R12049, EC 2.3.1.-). Catalysed by acyl carrier protein: acpP (E2348C_1186), E2348C_3264.
- Indoleglycerol phosphate <=> Indole. Indoleglycerol phosphate <=> Indole + D-Glyceraldehyde 3-phosphate (R02340, EC 4.2.1.20). Catalysed by tryptophan synthase alpha chain: trpA; tryptophan synthase beta chain: trpB.
- L-Methionine <=> S-Adenosyl-L-methionine. Orthophosphate + Diphosphate + S-Adenosyl-L-methionine <=> ATP + L-Methionine + H2O (R00177, EC 2.5.1.6). Catalysed by S-adenosylmethionine synthetase: metK (E2348C_3195).
- Prephenate <=> L-Arogenate. Oxaloacetate + L-Arogenate <=> L-Aspartate + Prephenate (R01731, EC 2.6.1.57). Catalysed by aromatic-amino-acid transaminase: tyrB.
- L-Arogenate <=> L-Phenylalanine. L-Arogenate <=> L-Phenylalanine + H2O + CO2 (R00691, EC 4.2.1.51). Catalysed by chorismate mutase / prephenate dehydratase: pheA.
- L-Lysine <=> Cadaverine. L-Lysine <=> Cadaverine + CO2 (R00462, EC 4.1.1.18). Catalysed by lysine decarboxylase: ldcC (E2348C_0191), cadA (E2348C_4458).
- L-Glutamate + L-Cysteine => gamma-L-Glutamyl-L-cysteine. ATP + L-Glutamate + L-Cysteine <=> ADP + Orthophosphate + gamma-L-Glutamyl-L-cysteine (R00894, EC 6.3.2.2). Catalysed by glutamate---cysteine ligase: gshA (E2348C_2956).
- trans,trans-Farnesyl diphosphate <=> di-trans,poly-cis-Undecaprenyl diphosphate. trans,trans-Farnesyl diphosphate + 8 Isopentenyl diphosphate <=> di-trans,poly-cis-Undecaprenyl diphosphate + 8 Diphosphate (R06447, EC 2.5.1.31). Catalysed by undecaprenyl diphosphate synthase: ispU (E2348C_0179).
- trans,trans-Farnesyl diphosphate <=> all-trans-Octaprenyl diphosphate. trans,trans-Farnesyl diphosphate + 5 Isopentenyl diphosphate <=> all-trans-Octaprenyl diphosphate + 5 Diphosphate (R09248, EC 2.5.1.90). Catalysed by octaprenyl-diphosphate synthase: ispB (E2348C_3466).
- Acyl-carrier protein + Malonyl-CoA <=> Malonyl-[acyl-carrier protein]. Malonyl-CoA + Acyl-carrier protein <=> CoA + Malonyl-[acyl-carrier protein] (R01626, EC 2.3.1.39). Catalysed by [acyl-carrier-protein] S-malonyltransferase: fabD (E2348C_1184).
- Acetyl-CoA <=> Malonyl-CoA. ATP + Acetyl-CoA + HCO3- <=> ADP + Orthophosphate + Malonyl-CoA (R00742, EC 6.4.1.2). Catalysed by acetyl-CoA carboxylase, biotin carboxylase subunit: accC (E2348C_3526); acetyl-CoA carboxylase carboxyl transferase subunit alpha: accA (E2348C_0190); acetyl-CoA carboxylase carboxyl transferase subunit beta: accD (E2348C_2456); acetyl-CoA carboxylase biotin carboxyl carrier protein: accB (E2348C_3525).
- Acetate <=> Acetyl-CoA. ATP + Acetate + CoA <=> AMP + Diphosphate + Acetyl-CoA (R00235, EC 6.2.1.1). Catalysed by acetyl-CoA synthetase: acs (E2348C_4392).
- Propanoyl-CoA + Acetyl-CoA <=> 2-Methylacetoacetyl-CoA. Propanoyl-CoA + Acetyl-CoA <=> CoA + 2-Methylacetoacetyl-CoA (R00927, EC 2.3.1.16). Catalysed by acetyl-CoA acyltransferase: fadI, fadA.
- cis-beta-D-Glucosyl-2-hydroxycinnamate <=> cis-2-Hydroxycinnamate. cis-beta-D-Glucosyl-2-hydroxycinnamate + H2O <=> cis-2-Hydroxycinnamate + D-Glucose (R04998, EC 3.2.1.21). Catalysed by beta-glucosidase: bglX (E2348C_2279).
- Acetaldehyde <=> Acetate. Acetaldehyde + NADP+ + H2O <=> Acetate + NADPH + H+ (R00711, EC 1.2.1.-). Catalysed by aldehyde dehydrogenase: aldB (E2348C_3837).
- Malonyl-CoA <=> Dodecanoyl-[acyl-carrier protein]. Malonyl-CoA + Acetyl-CoA <=> Dodecanoyl-[acyl-carrier protein] (R11671). Catalysed by 3-oxoacyl-[acyl-carrier protein] reductase: fabG (E2348C_1185); enoyl-[acyl-carrier protein] reductase I: fabI (E2348C_1482); [acyl-carrier-protein] S-malonyltransferase: fabD.
- L-Aspartate <=> Oxaloacetate. L-Aspartate + 2-Oxoglutarate <=> Oxaloacetate + L-Glutamate (R00355, EC 2.6.1.1). Catalysed by aspartate aminotransferase: aspC.
- Oxaloacetate <=> Phosphoenolpyruvate. ATP + Oxaloacetate <=> ADP + Phosphoenolpyruvate + CO2 (R00341, EC 4.1.1.49). Catalysed by phosphoenolpyruvate carboxykinase (ATP): pck (E2348C_3647).
- Phosphoenolpyruvate + Glycerone <=> Pyruvate + Glycerone phosphate (R01012, EC 2.7.1.121). Catalysed by phosphoenolpyruvate---glycerone phosphotransferase subunit DhaK: dhaK (E2348C_1324).
- Pyruvate <=> Phosphoenolpyruvate. ATP + Pyruvate + H2O <=> AMP + Phosphoenolpyruvate + Orthophosphate (R00199, EC 2.7.9.2). Catalysed by pyruvate, water dikinase: pps (E2348C_1787).
- Pyruvate <=> Phosphoenolpyruvate. ATP + Pyruvate <=> ADP + Phosphoenolpyruvate (R00200, EC 2.7.1.40). Catalysed by pyruvate kinase: pykF (E2348C_1761), pykA (E2348C_1979).
- Pyruvate <=> Acetyl-CoA. Pyruvate + CoA + NAD+ <=> Acetyl-CoA + CO2 + NADH + H+ (R00209, EC 1.2.1.104). Catalysed by pyruvate dehydrogenase E1 component: aceE (E2348C_0117); dihydrolipoyl dehydrogenase: lpd, E2348C_4372; pyruvate dehydrogenase E2 component (dihydrolipoyllysine-residue acetyltransferase): aceF (E2348C_0118).
- Pyruvate <=> Acetyl-CoA. 2 Reduced ferredoxin + Acetyl-CoA + CO2 + 2 H+ <=> 2 Oxidized ferredoxin + Pyruvate + CoA (R01196, EC 1.2.7.1). Catalysed by pyruvate-ferredoxin/flavodoxin oxidoreductase: ydbK (E2348C_1539).
- 4-Coumarate <=> 4-Hydroxystyrene. 4-Coumarate <=> 4-Hydroxystyrene + CO2 (R02952, EC 4.1.1.102). Catalysed by flavin prenyltransferase: ubiX, E2348C_3009.
- Sinapyl alcohol <=> Syringyl lignin (R03919, EC 1.11.1.21). Catalysed by catalase-peroxidase: katG (E2348C_4251).
- L-Tyrosine <=> 3-(4-Hydroxyphenyl)pyruvate. L-Tyrosine + 2-Oxoglutarate <=> 3-(4-Hydroxyphenyl)pyruvate + L-Glutamate (R00734, EC 2.6.1.1, 2.6.1.57, 2.6.1.9). Catalysed by aspartate aminotransferase: aspC; histidinol-phosphate aminotransferase: hisC; aromatic-amino-acid transaminase: tyrB.
- Coniferyl alcohol <=> Guaiacyl lignin (R02596, EC 1.11.1.21). Catalysed by catalase-peroxidase: katG.
- 4-Coumaryl alcohol <=> p-Hydroxyphenyl lignin (R04007, EC 1.11.1.21). Catalysed by catalase-peroxidase: katG.
- Dimethylallyl diphosphate <=> tRNA containing 6-isopentenyladenosine. Dimethylallyl diphosphate + tRNA adenine <=> Diphosphate + tRNA containing 6-isopentenyladenosine (R01122, EC 2.5.1.75). Catalysed by tRNA dimethylallyltransferase: miaA (E2348C_4494).
- Dimethylallyl diphosphate <=> 1-Hydroxy-2-methyl-2-butenyl 4-diphosphate. Dimethylallyl diphosphate + 2 Oxidized ferredoxin + H2O <=> 1-Hydroxy-2-methyl-2-butenyl 4-diphosphate + 2 Reduced ferredoxin + 2 H+ (R08210, EC 1.17.7.4). Catalysed by 4-hydroxy-3-methylbut-2-en-1-yl diphosphate reductase: ispH.
- Menaquinone <=> Menaquinol. Menaquinone + H+ + NADH <=> Menaquinol + NAD+ (R02964, EC 1.6.5.2). Catalysed by NAD(P)H dehydrogenase (quinone): wrbA (E2348C_1055); NAD(P)H dehydrogenase (quinone): ytfG (E2348C_4542).
- Isochorismate <=> (2S,3S)-2,3-Dihydro-2,3-dihydroxybenzoate. Isochorismate + H2O <=> (2S,3S)-2,3-Dihydro-2,3-dihydroxybenzoate + Pyruvate (R03037, EC 3.3.2.1). Catalysed by bifunctional isochorismate lyase / aryl carrier protein: entB (E2348C_0497).
- (2S,3S)-2,3-Dihydro-2,3-dihydroxybenzoate <=> 2,3-Dihydroxybenzoate. (2S,3S)-2,3-Dihydro-2,3-dihydroxybenzoate + NAD+ <=> 2,3-Dihydroxybenzoate + NADH + H+ (R01505, EC 1.3.1.28). Catalysed by 2,3-dihydro-2,3-dihydroxybenzoate dehydrogenase: entA (E2348C_0498).
- 2,3-Dihydroxybenzoate <=> Enterochelin. 6 ATP + 3 2,3-Dihydroxybenzoate + 3 L-Serine <=> Enterochelin + 6 AMP + 6 Diphosphate (R07644, EC 6.3.2.14). Catalysed by bifunctional isochorismate lyase / aryl carrier protein: entB; enterobactin synthetase component D / holo-[acyl-carrier protein] synthase: entD (E2348C_0484); 2,3-dihydroxybenzoate---[aryl-carrier protein] ligase: entE (E2348C_0496); L-serine---[L-seryl-carrier protein] ligase: entF (E2348C_0488).
- Phylloquinol <=> Phylloquinone. Phylloquinone + NADH + H+ <=> Phylloquinol + NAD+ (R03816, EC 1.6.5.2). Catalysed by NAD(P)H dehydrogenase (quinone): wrbA; NAD(P)H dehydrogenase (quinone): ytfG.
- L-Valine <=> 3-Methyl-2-oxobutanoic acid. L-Valine + Pyruvate <=> 3-Methyl-2-oxobutanoic acid + L-Alanine (R01215, EC 2.6.1.66). Catalysed by valine--pyruvate aminotransferase: avtA (E2348C_3824); alanine-synthesizing transaminase: yfbQ (E2348C_2430).
- 2-Oxoglutarate <=> Succinyl-CoA. 2-Oxoglutarate + CoA + NAD+ <=> Succinyl-CoA + CO2 + NADH + H+ (R08549, EC 1.2.1.105). Catalysed by 2-oxoglutarate dehydrogenase E1 component: sucA (E2348C_0605), E2348C_4370; dihydrolipoyl dehydrogenase: lpd, E2348C_4372; 2-oxoglutarate dehydrogenase E2 component (dihydrolipoamide succinyltransferase): sucB (E2348C_0606), E2348C_4371.
- L-Glutamate <=> 2-Oxoglutarate. 2 L-Glutamate + NADP+ <=> L-Glutamine + 2-Oxoglutarate + NADPH + H+ (R00114, EC 1.4.1.13). Catalysed by glutamate synthase (NADPH) large chain: gltB (E2348C_3491); glutamate synthase (NADPH) small chain: gltD (E2348C_3492).
- L-Glutamate <=> L-Glutamyl 5-phosphate. ATP + L-Glutamate <=> ADP + L-Glutamyl 5-phosphate (R00239, EC 2.7.2.11). Catalysed by glutamate 5-kinase: proB (E2348C_0235).
- L-Glutamate <=> N-Acetyl-L-glutamate. Acetyl-CoA + L-Glutamate <=> CoA + N-Acetyl-L-glutamate (R00259, EC 2.3.1.1). Catalysed by amino-acid N-acetyltransferase: argA (E2348C_3087).
- N-Acetyl-L-glutamate <=> N-Acetyl-L-glutamate 5-phosphate. ATP + N-Acetyl-L-glutamate <=> ADP + N-Acetyl-L-glutamate 5-phosphate (R02649, EC 2.7.2.8). Catalysed by acetylglutamate kinase: argB (E2348C_4271).
- Uroporphyrinogen I <=> Coproporphyrinogen I. Uroporphyrinogen I <=> Coproporphyrinogen I + 4 CO2 (R04972, EC 4.1.1.37). Catalysed by uroporphyrinogen decarboxylase: hemE.
- Heme <=> Heme O. Heme + H2O + trans,trans-Farnesyl diphosphate <=> Heme O + Diphosphate (R07411, EC 2.5.1.141). Catalysed by heme o synthase: cyoE (E2348C_0363).
- 3-Phospho-D-glycerate <=> 3-Phospho-D-glyceroyl phosphate. ATP + 3-Phospho-D-glycerate <=> ADP + 3-Phospho-D-glyceroyl phosphate (R01512, EC 2.7.2.3). Catalysed by phosphoglycerate kinase: pgk (E2348C_3173).
- 3-Phospho-D-glycerate <=> 3-Phosphonooxypyruvate. 3-Phospho-D-glycerate + NAD+ <=> 3-Phosphonooxypyruvate + NADH + H+ (R01513, EC 1.1.1.95). Catalysed by D-3-phosphoglycerate dehydrogenase / 2-oxoglutarate reductase: E2348C_3081, serA (E2348C_3164).
- L-Serine <=> Pyruvate. L-Serine <=> Pyruvate + Ammonia (R00220, EC 4.3.1.17, 4.3.1.19). Catalysed by L-serine dehydratase: sdaA (E2348C_1937), sdaB (E2348C_3064), tdcG (E2348C_3402); threonine dehydratase: tdcB (E2348C_3407), ilvA (E2348C_4074).
- L-Serine <=> O-Phospho-L-serine. O-Phospho-L-serine + H2O <=> L-Serine + Orthophosphate (R00582, EC 3.1.3.3). Catalysed by phosphoserine phosphatase: serB (E2348C_4686).
- O-Phospho-L-serine <=> 3-Phosphonooxypyruvate. O-Phospho-L-serine + 2-Oxoglutarate <=> 3-Phosphonooxypyruvate + L-Glutamate (R04173, EC 2.6.1.52). Catalysed by phosphoserine aminotransferase: serC (E2348C_0900).
- L-Cystathionine <=> L-Homocysteine. L-Cystathionine + H2O <=> L-Homocysteine + Ammonia + Pyruvate (R01286, EC 4.4.1.13). Catalysed by cysteine-S-conjugate beta-lyase: metC (E2348C_3294); cysteine-S-conjugate beta-lyase: malY (E2348C_1707), E2348C_3083.
- L-Homocysteine <=> L-Methionine. 5-Methyltetrahydrofolate + L-Homocysteine <=> Tetrahydrofolate + L-Methionine (R00946, EC 2.1.1.13). Catalysed by 5-methyltetrahydrofolate--homocysteine methyltransferase: metH (E2348C_4321).
- 2-(2'-Methylthio)ethylmalic acid <=> 3-(2'-Methylthio)ethylmalic acid (R08620, EC 4.2.1.170). Catalysed by 3-isopropylmalate/(R)-2-methylmalate dehydratase large subunit: leuC.
- 2-Oxo-5-methylthiopentanoic acid <=> Homomethionine. 2-Oxo-5-methylthiopentanoic acid + L-Amino acid <=> Homomethionine + 2-Oxo acid (R08622, EC 2.6.1.-). Catalysed by branched-chain amino acid aminotransferase: ilvE.
- L-Homocysteine <=> L-Methionine. 5-Methyltetrahydropteroyltri-L-glutamate + L-Homocysteine <=> Tetrahydropteroyltri-L-glutamate + L-Methionine (R04405, EC 2.1.1.14). Catalysed by 5-methyltetrahydropteroyltriglutamate--homocysteine methyltransferase: metE (E2348C_4130).
- D-Glycerate <=> 2-Phospho-D-glycerate. D-Glycerate + ATP <=> 2-Phospho-D-glycerate + ADP (R08572, EC 2.7.1.165). Catalysed by glycerate 2-kinase: glxK (E2348C_0447), garK (E2348C_3410).
- 2-Phospho-D-glycerate <=> Phosphoenolpyruvate. 2-Phospho-D-glycerate <=> Phosphoenolpyruvate + H2O (R00658, EC 4.2.1.11). Catalysed by enolase 1/2/3: eno (E2348C_3046).
- 2-Phospho-D-glycerate <=> 3-Phospho-D-glycerate (R01518, EC 5.4.2.11, 5.4.2.12). Catalysed by 2,3-bisphosphoglycerate-dependent phosphoglycerate mutase: gpmA (E2348C_0632); 2,3-bisphosphoglycerate-independent phosphoglycerate mutase: gpmM (E2348C_3861).
- Ammonia <=> Carbamoyl phosphate. ATP + Ammonia + HCO3- <=> ADP + Carbamoyl phosphate + H2O (R00150, EC 2.7.2.2). Catalysed by carbamate kinase: yahI (E2348C_0285), ybcF (E2348C_0454), yqeA (E2348C_3126), E2348C_4138.
- Ammonia <=> L-Glutamine. L-Glutamine + H2O <=> L-Glutamate + Ammonia (R00256, EC 3.5.1.2, 6.3.5.5). Catalysed by glutaminase: ybaS (E2348C_0420), yneH (E2348C_1645); carbamoyl-phosphate synthase large subunit: carB; carbamoyl-phosphate synthase small subunit: carA.
- L-Proline <=> (S)-1-Pyrroline-5-carboxylate. L-Proline + NAD+ <=> (S)-1-Pyrroline-5-carboxylate + NADH + H+ (R01248, EC 1.5.1.2). Catalysed by pyrroline-5-carboxylate reductase: proC (E2348C_0322).
- L-Proline <=> (S)-1-Pyrroline-5-carboxylate. L-Proline + NADP+ <=> (S)-1-Pyrroline-5-carboxylate + NADPH + H+ (R01251, EC 1.5.1.2). Catalysed by pyrroline-5-carboxylate reductase: proC.
- L-Proline <=> (S)-1-Pyrroline-5-carboxylate. L-Proline + Quinone <=> (S)-1-Pyrroline-5-carboxylate + Hydroquinone (R01253, EC 1.5.5.2). Catalysed by RHH-type transcriptional regulator, proline utilization regulon repressor / proline dehydrogenase / delta 1-pyrroline-5-carboxylate dehydrogenase: putA (E2348C_1065).
- ATP + Glycerol <=> ADP + sn-Glycerol 3-phosphate (R00847, EC 2.7.1.30). Catalysed by glycerol kinase: glpK (E2348C_4230).
- Links Glycerol and Glycerone. Glycerol + NAD+ <=> Glycerone + NADH + H+ (R01034, EC 1.1.1.6). Catalysed by glycerol dehydrogenase: gldA (E2348C_4258).
- Phosphatidate <=> CDP-diacylglycerol. CDP-diacylglycerol + H2O <=> CMP + Phosphatidate (R01797, EC 3.6.1.26). Catalysed by CDP-diacylglycerol pyrophosphatase: cdh (E2348C_4222).
- CDP-diacylglycerol <=> Phosphatidylserine. CDP-diacylglycerol + L-Serine <=> CMP + Phosphatidylserine (R01800, EC 2.7.8.8). Catalysed by CDP-diacylglycerol---serine O-phosphatidyltransferase: pssA (E2348C_2862).
- Phosphatidylserine <=> Phosphatidylethanolamine. Phosphatidylserine <=> Phosphatidylethanolamine + CO2 (R02055, EC 4.1.1.65). Catalysed by phosphatidylserine decarboxylase: psd (E2348C_4486).
- Phosphatidate <=> CDP-diacylglycerol. CTP + Phosphatidate <=> Diphosphate + CDP-diacylglycerol (R01799, EC 2.7.7.41). Catalysed by phosphatidate cytidylyltransferase: cdsA (E2348C_0180).
- Phosphatidate <=> 1-Acyl-sn-glycerol 3-phosphate. Phosphatidate + CoA <=> 1-Acyl-sn-glycerol 3-phosphate + Acyl-CoA (R02241, EC 2.3.1.51). Catalysed by 1-acyl-sn-glycerol-3-phosphate acyltransferase: plsC (E2348C_3310).
- 1,2-Diacyl-sn-glycerol <=> Phosphatidate. ATP + 1,2-Diacyl-sn-glycerol <=> ADP + Phosphatidate (R02240, EC 2.7.1.107). Catalysed by diacylglycerol kinase (ATP): dgkA (E2348C_4357).
- Phosphatidylcholine <=> (9Z,12Z,15Z)-Octadecatrienoic acid. Phosphatidylcholine + H2O <=> 1-Acyl-sn-glycero-3-phosphocholine + (9Z,12Z,15Z)-Octadecatrienoic acid (R07859, EC 3.1.1.4). Catalysed by phospholipase A1/A2: pldA (E2348C_4121).
- Phosphatidylcholine <=> (9Z,12Z,15Z)-Octadecatrienoic acid. Phosphatidylcholine + H2O <=> 2-Acyl-sn-glycero-3-phosphocholine + (9Z,12Z,15Z)-Octadecatrienoic acid (R07860, EC 3.1.1.32). Catalysed by phospholipase A1/A2: pldA.
- ADP <=> ATP. ATP + NDP <=> ADP + Nucleoside triphosphate (R00331, EC 2.7.4.6). Catalysed by nucleoside-diphosphate kinase: ndk (E2348C_2801).
- L-Glutamate 5-semialdehyde <=> L-Glutamyl 5-phosphate. L-Glutamate 5-semialdehyde + Orthophosphate + NADP+ <=> L-Glutamyl 5-phosphate + NADPH + H+ (R03313, EC 1.2.1.41). Catalysed by glutamate-5-semialdehyde dehydrogenase: proA (E2348C_0236).
